GCF_009876375.1 (pascalaldo/bigg_models_data): Fructose and mannose metabolism
Organism: an organism or community that the file does not name
8 reactions and 12 genes.
The model file names no subsystems; reactions are grouped by the subsystem or pathway that their identifiers have in BiGG, VMH, KEGG or MetaCyc, so a group may be only a fragment of its pathway.

- ATP + D-Galactose → ADP + D-Galactose 6-phosphate + H+ in the cytosol. A6PAG, encoded by CLOINNGCF_009876375_10720.
- ATP + Beta D-Galactose → ADP + D-Galactose 6-phosphate + H+ in the cytosol. A6PAG2, encoded by CLOINNGCF_009876375_10720.
- ATP + Beta-D-fructose → ADP + D-Fructose 6-phosphate + H+ in the cytosol. ABFPT2, no gene assigned.
- CTP + D-Fructose 6-phosphate → CDP + D-Fructose 1,6-bisphosphate + H+ in the cytosol. CD6P, encoded by CLOINNGCF_009876375_15905.
- D-Fructose 6-phosphate + ITP → D-Fructose 1,6-bisphosphate + H+ + IDP in the cytosol. ID6P, encoded by CLOINNGCF_009876375_15905.
- D-Fructose 6-phosphate + UTP → D-Fructose 1,6-bisphosphate + H+ + UDP in the cytosol. UTP:D-fructose-6-phosphate 1-phosphotransferase EC:2.7.1.11, encoded by CLOINNGCF_009876375_15905.
- D-Fructose 1-phosphate ⇌ Dihydroxyacetone phosphate + D-Glyceraldehyde in the cytosol. D Fructose 1 phosphate D glyceraldehyde 3 phosphate lyase (EC 4.1.2.13), encoded by CLOINNGCF_009876375_01180 or CLOINNGCF_009876375_01340 or CLOINNGCF_009876375_04455 or CLOINNGCF_009876375_06870 or CLOINNGCF_009876375_16005 or CLOINNGCF_009876375_16170 or CLOINNGCF_009876375_21965.
- NAD+ + D-Sorbitol → D-Fructose + H+ + NADH in the cytosol. D sorbitol dehydrogenase  D fructose producing (EC 1.1.1.14, 1.1.1.15), encoded by CLOINNGCF_009876375_08255 or CLOINNGCF_009876375_12810 or CLOINNGCF_009876375_13045.

Genes: CLOINNGCF_009876375_10720, CLOINNGCF_009876375_15905, CLOINNGCF_009876375_01180, CLOINNGCF_009876375_01340, CLOINNGCF_009876375_04455, CLOINNGCF_009876375_06870, CLOINNGCF_009876375_16005, CLOINNGCF_009876375_16170, CLOINNGCF_009876375_21965, CLOINNGCF_009876375_08255, CLOINNGCF_009876375_12810, CLOINNGCF_009876375_13045